Fatty acid synthesis in Streptococcus agalactiae ILRI005
Subsystem of AGORA2 Streptococcus agalactiae ILRI005, a genome-scale metabolic model of Streptococcus agalactiae ILRI005, version 2.01. It holds 112 reactions and 9 genes.

1. 10-methyl-undecanoyl-ACPmalonyl-[acyl-carrier-protein] C-acyltransferase (decarboxylating), EC 2.3.1.41
   10-methyl-undecanoyl-ACP + proton + Malonyl-[acyl-carrier protein] -> 12-methyl-3-oxo-tridecanoyl-ACP + acyl carrier protein + Carbon dioxide  (cytosol)
   Genes: (MSA_RS02050 or MSA_RS03965) and MSA_RS02025

2. 12-methyl-3-oxo-tridecanoyl-ACPNADP+ oxidoreductase, EC 1.1.1.100
   12-methyl-3-oxo-tridecanoyl-ACP + proton + Nicotinamide adenine dinucleotide phosphate - reduced <-> 12-methyl-3-hydroxy-tridecanoyl-ACP + Nicotinamide adenine dinucleotide phosphate  (cytosol)
   Genes: MSA_RS02045 or MSA_RS03930

3. 12-methyl-tridecanoyl-ACPmalonyl-[acyl-carrier-protein] C-acyltransferase (decarboxylating), EC 2.3.1.41
   12-methyl-tridecanoyl-ACP + proton + Malonyl-[acyl-carrier protein] -> 14-methyl-3-oxo-pentadecanoyl-ACP + acyl carrier protein + Carbon dioxide  (cytosol)
   Genes: (MSA_RS02050 or MSA_RS03965) and MSA_RS02025

4. 14-methyl-3-oxo-pentadecanoyl-ACPNADP+ oxidoreductase, EC 1.1.1.100
   14-methyl-3-oxo-pentadecanoyl-ACP + proton + Nicotinamide adenine dinucleotide phosphate - reduced <-> 14-methyl-3-hydroxy-pentadecanoyl-ACP + Nicotinamide adenine dinucleotide phosphate  (cytosol)
   Genes: MSA_RS03930 or MSA_RS02045

5. 2-methylpropionyl-ACPmalonyl-[acyl-carrier-protein] C-acyltransferase (decarboxylating), EC 2.3.1.41
   2-methylpropionyl-ACP,isobutyryl-ACP + proton + Malonyl-[acyl-carrier protein] -> 4-methyl-3-oxo-pentanoyl-ACP + acyl carrier protein + Carbon dioxide  (cytosol)
   Genes: (MSA_RS03965 or MSA_RS02050) and MSA_RS02025

6. 4-methyl-3-oxo-pentanoyl-ACPNADP+ oxidoreductase, EC 1.1.1.100
   4-methyl-3-oxo-pentanoyl-ACP + proton + Nicotinamide adenine dinucleotide phosphate - reduced <-> 4-methyl-3-hydroxy-pentanoyl-ACP + Nicotinamide adenine dinucleotide phosphate  (cytosol)
   Genes: MSA_RS03930 or MSA_RS02045

7. 3-methylbutanoyl-ACPmalonyl-[acyl-carrier-protein] C-acyltransferase (decarboxylating), EC 2.3.1.41
   3-methylbutanoyl-ACP,isovaleryl-ACP + proton + Malonyl-[acyl-carrier protein] -> 5-methyl-3-oxo-hexanoyl-ACP + acyl carrier protein + Carbon dioxide  (cytosol)
   Genes: (MSA_RS02050 or MSA_RS03965) and MSA_RS02025

8. 5-methyl-3-oxo-hexanoyl-ACPNADP+ oxidoreductase, EC 1.1.1.100
   5-methyl-3-oxo-hexanoyl-ACP + proton + Nicotinamide adenine dinucleotide phosphate - reduced <-> 5-methyl-3-hydroxy-hexanoyl-ACP + Nicotinamide adenine dinucleotide phosphate  (cytosol)
   Genes: MSA_RS02045 or MSA_RS03930

9. 5-methyl-3-hydroxy-hexanoyl-ACP hydro-lyase, EC 4.2.1.59
   5-methyl-3-hydroxy-hexanoyl-ACP -> 5-methyl-trans-hex-2-enoyl-ACP + Water  (cytosol)

10. 5-methyl-trans-hex-2-enoyl-ACPNAD+ oxidoreductase (A-specific), EC 1.3.1.9
   5-methyl-trans-hex-2-enoyl-ACP + proton + Nicotinamide adenine dinucleotide - reduced -> 5-methyl-hexanoyl-ACP + Nicotinamide adenine dinucleotide  (cytosol)

11. 5-methyl-hexanoyl-ACPmalonyl-[acyl-carrier-protein] C-acyltransferase (decarboxylating), EC 2.3.1.41
   5-methyl-hexanoyl-ACP + proton + Malonyl-[acyl-carrier protein] -> 7-methyl-3-oxo-octanoyl-ACP + acyl carrier protein + Carbon dioxide  (cytosol)
   Genes: MSA_RS02025 and (MSA_RS02050 or MSA_RS03965)

12. 7-methyl-3-oxo-octanoyl-ACPNADP+ oxidoreductase, EC 1.1.1.100
   7-methyl-3-oxo-octanoyl-ACP + proton + Nicotinamide adenine dinucleotide phosphate - reduced <-> 7-methyl-3-hydroxy-octanoyl-ACP + Nicotinamide adenine dinucleotide phosphate  (cytosol)
   Genes: MSA_RS03930 or MSA_RS02045

13. 7-methyl-3-hydroxy-octanoyl-ACP hydro-lyase, EC 4.2.1.59
   7-methyl-3-hydroxy-octanoyl-ACP -> 7-methyl-trans-oct-2-enoyl-ACP + Water  (cytosol)

14. 7-methyl-trans-oct-2-enoyl-ACPNAD+ oxidoreductase (A-specific), EC 1.3.1.9
   7-methyl-trans-oct-2-enoyl-ACP + proton + Nicotinamide adenine dinucleotide - reduced -> 7-methyl-octanoyl-ACP + Nicotinamide adenine dinucleotide  (cytosol)

15. 7-methyl-octanoyl-ACPmalonyl-[acyl-carrier-protein] C-acyltransferase (decarboxylating), EC 2.3.1.41
   7-methyl-octanoyl-ACP + proton + Malonyl-[acyl-carrier protein] -> 9-methyl-3-oxo-decanoyl-ACP + acyl carrier protein + Carbon dioxide  (cytosol)
   Genes: MSA_RS02025 and (MSA_RS02050 or MSA_RS03965)

16. 9-methyl-3-oxo-decanoyl-ACPNADP+ oxidoreductase, EC 1.1.1.100
   9-methyl-3-oxo-decanoyl-ACP + proton + Nicotinamide adenine dinucleotide phosphate - reduced <-> 9-methyl-3-hydroxy-decanoyl-ACP + Nicotinamide adenine dinucleotide phosphate  (cytosol)
   Genes: MSA_RS03930 or MSA_RS02045

17. 9-methyl-3-hydroxy-decanoyl-ACP hydro-lyase, EC 4.2.1.59
   9-methyl-3-hydroxy-decanoyl-ACP -> 9-methyl-trans-dec-2-enoyl-ACP + Water  (cytosol)

18. 9-methyl-trans-dec-2-enoyl-ACPNAD+ oxidoreductase (A-specific), EC 1.3.1.9
   9-methyl-trans-dec-2-enoyl-ACP + proton + Nicotinamide adenine dinucleotide - reduced -> 9-methyl-decanoyl-ACP + Nicotinamide adenine dinucleotide  (cytosol)

19. 9-methyl-decanoyl-ACPmalonyl-[acyl-carrier-protein] C-acyltransferase (decarboxylating), EC 2.3.1.41
   9-methyl-decanoyl-ACP + proton + Malonyl-[acyl-carrier protein] -> 11-methyl-3-oxo-dodecanoyl-ACP + acyl carrier protein + Carbon dioxide  (cytosol)
   Genes: (MSA_RS03965 or MSA_RS02050) and MSA_RS02025

20. 11-methyl-3-oxo-dodecanoyl-ACPNADP+ oxidoreductase, EC 1.1.1.100
   11-methyl-3-oxo-dodecanoyl-ACP + proton + Nicotinamide adenine dinucleotide phosphate - reduced <-> 11-methyl-3-hydroxy-dodecanoyl-ACP + Nicotinamide adenine dinucleotide phosphate  (cytosol)
   Genes: MSA_RS02045 or MSA_RS03930

21. 11-methyl-3-hydroxy-dodecanoyl-ACP hydro-lyase, EC 4.2.1.59
   11-methyl-3-hydroxy-dodecanoyl-ACP -> 11-methyl-trans-dodec-2-enoyl-ACP + Water  (cytosol)

22. 11-methyl-trans-dodec-2-enoyl-ACPNAD+ oxidoreductase (A-specific), EC 1.3.1.9
   11-methyl-trans-dodec-2-enoyl-ACP + proton + Nicotinamide adenine dinucleotide - reduced -> 11-methyl-dodecanoyl-ACP + Nicotinamide adenine dinucleotide  (cytosol)

23. 11-methyl-dodecanoyl-ACPmalonyl-[acyl-carrier-protein] C-acyltransferase (decarboxylating), EC 2.3.1.41
   11-methyl-dodecanoyl-ACP + proton + Malonyl-[acyl-carrier protein] -> 13-methyl-3-oxo-tetra-decanoyl-ACP + acyl carrier protein + Carbon dioxide  (cytosol)
   Genes: MSA_RS02025 and (MSA_RS03965 or MSA_RS02050)

24. 13-methyl-3-oxo-tetra-decanoyl-ACPNADP+ oxidoreductase, EC 1.1.1.100
   13-methyl-3-oxo-tetra-decanoyl-ACP + proton + Nicotinamide adenine dinucleotide phosphate - reduced <-> 13-methyl-3-hydroxy-tetra-decanoyl-ACP + Nicotinamide adenine dinucleotide phosphate  (cytosol)
   Genes: MSA_RS02045 or MSA_RS03930

25. 13-methyl-3-hydroxy-tetra-decanoyl-ACP hydro-lyase, EC 4.2.1.59
   13-methyl-3-hydroxy-tetra-decanoyl-ACP -> 13-methyl-trans-tetra-dec-2-enoyl-ACP + Water  (cytosol)

26. 13-methyl-trans-tetra-dec-2-enoyl-ACPNAD+ oxidoreductase (A-specific), EC 1.3.1.9
   13-methyl-trans-tetra-dec-2-enoyl-ACP + proton + Nicotinamide adenine dinucleotide - reduced -> 13-methyl-tetra-decanoyl-ACP + Nicotinamide adenine dinucleotide  (cytosol)

27. 13-methyl-tetra-decanoyl-ACPmalonyl-[acyl-carrier-protein] C-acyltransferase (decarboxylating), EC 2.3.1.41
   13-methyl-tetra-decanoyl-ACP + proton + Malonyl-[acyl-carrier protein] -> 15-methyl-3-oxo-hexa-decanoyl-ACP + acyl carrier protein + Carbon dioxide  (cytosol)
   Genes: MSA_RS02025 and (MSA_RS03965 or MSA_RS02050)

28. 15-methyl-3-oxo-hexa-decanoyl-ACPNADP+ oxidoreductase, EC 1.1.1.100
   15-methyl-3-oxo-hexa-decanoyl-ACP + proton + Nicotinamide adenine dinucleotide phosphate - reduced <-> 15-methyl-3-hydroxy-hexa-decanoyl-ACP + Nicotinamide adenine dinucleotide phosphate  (cytosol)
   Genes: MSA_RS02045 or MSA_RS03930

29. 15-methyl-3-hydroxy-hexa-decanoyl-ACP hydro-lyase, EC 4.2.1.59
   15-methyl-3-hydroxy-hexa-decanoyl-ACP -> 15-methyl-trans-hexa-dec-2-enoyl-ACP + Water  (cytosol)

30. 15-methyl-trans-hexa-dec-2-enoyl-ACPNAD+ oxidoreductase (A-specific), EC 1.3.1.9
   15-methyl-trans-hexa-dec-2-enoyl-ACP + proton + Nicotinamide adenine dinucleotide - reduced -> 15-methyl-hexa-decanoyl-ACP + Nicotinamide adenine dinucleotide  (cytosol)

31. 4-methyl-3-oxo-hexanoyl-ACPmalonyl-[acyl-carrier-protein] C-acyltransferase (decarboxylating), EC 2.3.1.41
   2-methylbutanoyl-ACP,2-methylbutyryl-ACP + proton + Malonyl-[acyl-carrier protein] -> 4-methyl-3-oxo-hexanoyl-ACP + acyl carrier protein + Carbon dioxide  (cytosol)
   Genes: MSA_RS02025 and (MSA_RS02050 or MSA_RS03965)

32. 4-methyl-3-oxo-hexanoyl-ACPNADP+ oxidoreductase, EC 1.1.1.100
   4-methyl-3-oxo-hexanoyl-ACP + proton + Nicotinamide adenine dinucleotide phosphate - reduced <-> 4-methyl-3-hydroxy-hexanoyl-ACP + Nicotinamide adenine dinucleotide phosphate  (cytosol)
   Genes: MSA_RS02045 or MSA_RS03930

33. 4-methyl-3-hydroxy-hexanoyl-ACP hydro-lyase, EC 4.2.1.59
   4-methyl-3-hydroxy-hexanoyl-ACP -> 4-methyl-trans-hex-2-enoyl-ACP + Water  (cytosol)

34. 4-methyl-trans-hex-2-enoyl-ACPNAD+ oxidoreductase (A-specific), EC 1.3.1.9
   4-methyl-trans-hex-2-enoyl-ACP + proton + Nicotinamide adenine dinucleotide - reduced -> 4-methyl-hexanoyl-ACP + Nicotinamide adenine dinucleotide  (cytosol)

35. 4-methyl-hexanoyl-ACPmalonyl-[acyl-carrier-protein] C-acyltransferase (decarboxylating), EC 2.3.1.41
   4-methyl-hexanoyl-ACP + proton + Malonyl-[acyl-carrier protein] -> 6-methyl-3-oxo-octanoyl-ACP + acyl carrier protein + Carbon dioxide  (cytosol)
   Genes: MSA_RS02025 and (MSA_RS03965 or MSA_RS02050)

36. 6-methyl-3-oxo-octanoyl-ACPNADP+ oxidoreductase, EC 1.1.1.100
   6-methyl-3-oxo-octanoyl-ACP + proton + Nicotinamide adenine dinucleotide phosphate - reduced <-> 6-methyl-3-hydroxy-octanoyl-ACP + Nicotinamide adenine dinucleotide phosphate  (cytosol)
   Genes: MSA_RS03930 or MSA_RS02045

37. 6-methyl-3-hydroxy-octanoyl-ACP hydro-lyase, EC 4.2.1.59
   6-methyl-3-hydroxy-octanoyl-ACP -> 6-methyl-trans-oct-2-enoyl-ACP + Water  (cytosol)

38. 6-methyl-trans-oct-2-enoyl-ACPNAD+ oxidoreductase (A-specific), EC 1.3.1.9
   6-methyl-trans-oct-2-enoyl-ACP + proton + Nicotinamide adenine dinucleotide - reduced -> 6-methyl-octanoyl-ACP + Nicotinamide adenine dinucleotide  (cytosol)

39. 6-methyl-octanoyl-ACPmalonyl-[acyl-carrier-protein] C-acyltransferase (decarboxylating), EC 2.3.1.41
   6-methyl-octanoyl-ACP + proton + Malonyl-[acyl-carrier protein] -> 8-methyl-3-oxo-decanoyl-ACP + acyl carrier protein + Carbon dioxide  (cytosol)
   Genes: MSA_RS02025 and (MSA_RS03965 or MSA_RS02050)

40. 8-methyl-3-oxo-decanoyl-ACPNADP+ oxidoreductase, EC 1.1.1.100
   8-methyl-3-oxo-decanoyl-ACP + proton + Nicotinamide adenine dinucleotide phosphate - reduced <-> 8-methyl-3-hydroxy-decanoyl-ACP + Nicotinamide adenine dinucleotide phosphate  (cytosol)
   Genes: MSA_RS02045 or MSA_RS03930

41. 8-methyl-3-hydroxy-decanoyl-ACP hydro-lyase, EC 4.2.1.59
   8-methyl-3-hydroxy-decanoyl-ACP -> 8-methyl-trans-dec-2-enoyl-ACP + Water  (cytosol)

42. 8-methyl-trans-dec-2-enoyl-ACPNAD+ oxidoreductase (A-specific), EC 1.3.1.9
   8-methyl-trans-dec-2-enoyl-ACP + proton + Nicotinamide adenine dinucleotide - reduced -> 8-methyl-decanoyl-ACP + Nicotinamide adenine dinucleotide  (cytosol)

43. 8-methyl-decanoyl-ACPmalonyl-[acyl-carrier-protein] C-acyltransferase (decarboxylating), EC 2.3.1.41
   8-methyl-decanoyl-ACP + proton + Malonyl-[acyl-carrier protein] -> 10-methyl-3-oxo-dodecanoyl-ACP + acyl carrier protein + Carbon dioxide  (cytosol)
   Genes: (MSA_RS02050 or MSA_RS03965) and MSA_RS02025

44. 10-methyl-3-oxo-dodecanoyl-ACPNADP+ oxidoreductase, EC 1.1.1.100
   10-methyl-3-oxo-dodecanoyl-ACP + proton + Nicotinamide adenine dinucleotide phosphate - reduced <-> 10-methyl-3-hydroxy-dodecanoyl-ACP + Nicotinamide adenine dinucleotide phosphate  (cytosol)
   Genes: MSA_RS02045 or MSA_RS03930

45. 10-methyl-3-hydroxy-dodecanoyl-ACP hydro-lyase, EC 4.2.1.59
   10-methyl-3-hydroxy-dodecanoyl-ACP -> 10-methyl-trans-dodec-2-enoyl-ACP + Water  (cytosol)

46. 10-methyl-trans-dodec-2-enoyl-ACPNAD+ oxidoreductase (A-specific), EC 1.3.1.9
   10-methyl-trans-dodec-2-enoyl-ACP + proton + Nicotinamide adenine dinucleotide - reduced -> 10-methyl-dodecanoyl-ACP + Nicotinamide adenine dinucleotide  (cytosol)

47. 10-methyl-dodecanoyl-ACPmalonyl-[acyl-carrier-protein] C-acyltransferase (decarboxylating), EC 2.3.1.41
   10-methyl-dodecanoyl-ACP + proton + Malonyl-[acyl-carrier protein] -> 12-methyl-3-oxo-tetra-decanoyl-ACP + acyl carrier protein + Carbon dioxide  (cytosol)
   Genes: MSA_RS02025 and (MSA_RS03965 or MSA_RS02050)

48. 12-methyl-3-oxo-tetra-decanoyl-ACPNADP+ oxidoreductase, EC 1.1.1.100
   12-methyl-3-oxo-tetra-decanoyl-ACP + proton + Nicotinamide adenine dinucleotide phosphate - reduced <-> 12-methyl-3-hydroxy-tetra-decanoyl-ACP + Nicotinamide adenine dinucleotide phosphate  (cytosol)
   Genes: MSA_RS02045 or MSA_RS03930

49. 12-methyl-3-hydroxy-tetra-decanoyl-ACP hydro-lyase, EC 4.2.1.59
   12-methyl-3-hydroxy-tetra-decanoyl-ACP -> 12-methyl-trans-tetra-dec-2-enoyl-ACP + Water  (cytosol)

50. 12-methyl-trans-tetra-dec-2-enoyl-ACPNAD+ oxidoreductase (A-specific), EC 1.3.1.9
   12-methyl-trans-tetra-dec-2-enoyl-ACP + proton + Nicotinamide adenine dinucleotide - reduced -> 12-methyl-tetra-decanoyl-ACP + Nicotinamide adenine dinucleotide  (cytosol)

51. 12-methyl-tetra-decanoyl-ACPmalonyl-[acyl-carrier-protein] C-acyltransferase (decarboxylating), EC 2.3.1.41
   12-methyl-tetra-decanoyl-ACP + proton + Malonyl-[acyl-carrier protein] -> 14-methyl-3-oxo-hexa-decanoyl-ACP + acyl carrier protein + Carbon dioxide  (cytosol)
   Genes: MSA_RS02025 and (MSA_RS03965 or MSA_RS02050)

52. 14-methyl-3-oxo-hexa-decanoyl-ACPNADP+ oxidoreductase, EC 1.1.1.100
   14-methyl-3-oxo-hexa-decanoyl-ACP + proton + Nicotinamide adenine dinucleotide phosphate - reduced <-> 14-methyl-3-hydroxy-hexa-decanoyl-ACP + Nicotinamide adenine dinucleotide phosphate  (cytosol)
   Genes: MSA_RS03930 or MSA_RS02045

53. 14-methyl-3-hydroxy-hexa-decanoyl-ACP hydro-lyase, EC 4.2.1.59
   14-methyl-3-hydroxy-hexa-decanoyl-ACP -> 14-methyl-trans-hexa-dec-2-enoyl-ACP + Water  (cytosol)

54. 14-methyl-trans-hexa-dec-2-enoyl-ACPNAD+ oxidoreductase (A-specific), EC 1.3.1.9
   14-methyl-trans-hexa-dec-2-enoyl-ACP + proton + Nicotinamide adenine dinucleotide - reduced -> 14-methyl-hexa-decanoyl-ACP + Nicotinamide adenine dinucleotide  (cytosol)

55. 4-methyl-pentanoyl-ACPmalonyl-[acyl-carrier-protein] C-acyltransferase (decarboxylating), EC 2.3.1.41
   4-methyl-pentanoyl-ACP + proton + Malonyl-[acyl-carrier protein] -> 6-methyl-3-oxo-heptanoyl-ACP + acyl carrier protein + Carbon dioxide  (cytosol)
   Genes: (MSA_RS03965 or MSA_RS02050) and MSA_RS02025

56. 6-methyl-3-oxo-heptanoyl-ACPNADP+ oxidoreductase, EC 1.1.1.100
   6-methyl-3-oxo-heptanoyl-ACP + proton + Nicotinamide adenine dinucleotide phosphate - reduced <-> 6-methyl-3-hydroxy-heptanoyl-ACP + Nicotinamide adenine dinucleotide phosphate  (cytosol)
   Genes: MSA_RS03930 or MSA_RS02045

57. 6-methyl-heptanoyl-ACPmalonyl-[acyl-carrier-protein] C-acyltransferase (decarboxylating), EC 2.3.1.41
   6-methyl-heptanoyl-ACP + proton + Malonyl-[acyl-carrier protein] -> 8-methyl-3-oxo-nonanoyl-ACP + acyl carrier protein + Carbon dioxide  (cytosol)
   Genes: (MSA_RS03965 or MSA_RS02050) and MSA_RS02025

58. 8-methyl-3-oxo-nonanoyl-ACPNADP+ oxidoreductase, EC 1.1.1.100
   8-methyl-3-oxo-nonanoyl-ACP + proton + Nicotinamide adenine dinucleotide phosphate - reduced <-> 8-methyl-3-hydroxy-nonanoyl-ACP + Nicotinamide adenine dinucleotide phosphate  (cytosol)
   Genes: MSA_RS02045 or MSA_RS03930

59. 8-methyl-nonanoyl-ACPmalonyl-[acyl-carrier-protein] C-acyltransferase (decarboxylating), EC 2.3.1.41
   8-methyl-nonanoyl-ACP + proton + Malonyl-[acyl-carrier protein] -> 10-methyl-3-oxo-undecanoyl-ACP + acyl carrier protein + Carbon dioxide  (cytosol)
   Genes: (MSA_RS03965 or MSA_RS02050) and MSA_RS02025

60. 10-methyl-3-oxo-undecanoyl-ACPNADP+ oxidoreductase, EC 1.1.1.100
   10-methyl-3-oxo-undecanoyl-ACP + proton + Nicotinamide adenine dinucleotide phosphate - reduced <-> 10-methyl-3-hydroxy-undecanoyl-ACP + Nicotinamide adenine dinucleotide phosphate  (cytosol)
   Genes: MSA_RS03930 or MSA_RS02045

61. Fatty-Acid- Coenzyme A Ligase (Tetradecanoate), EC 6.2.1.3
   ATP + Coenzyme A + tetradecanoate (n-C14:0) -> AMP + Diphosphate + Tetradecanoyl-CoA (n-C14:0CoA)  (cytosol)
   Genes: WP_016480415.1 or MSA_RS02785

62. C160 Fatty Acid Activation, EC 6.2.1.3
   ATP + Coenzyme A + Hexadecanoate (n-C16:0) -> AMP + Palmitoyl-CoA (n-C16:0CoA) + Diphosphate  (cytosol)
   Genes: WP_016480415.1 or MSA_RS02785

63. Fatty-Acid- Coenzyme A Ligase (Hexadecenoate)
   ATP + Coenzyme A + Hexadecenoate (n-C16:1) <-> AMP + Hexadecenoyl-CoA (n-C16:1CoA) + Diphosphate  (cytosol)
   Genes: WP_016480415.1 or MSA_RS02785

64. C180 Fatty Acid Activation, EC 6.2.1.3
   ATP + Coenzyme A + octadecanoate (n-C18:0) -> AMP + Diphosphate + Stearoyl-CoA (n-C18:0CoA)  (cytosol)
   Genes: MSA_RS02785 or WP_016480415.1

65. C181 Fatty Acid Activation, EC 6.2.1.3
   ATP + Coenzyme A + octadecenoate (n-C18:1) -> AMP + Octadecenoyl-CoA (n-C18:1CoA) + Diphosphate  (cytosol)
   Genes: WP_016480415.1 or MSA_RS02785

66. fatty-acid--CoA ligase (ANTEISO15), EC 6.2.1.3
   ATP + Coenzyme A + Fatty acid (Anteiso-C15:0) <-> fa4coa,Anteiso-C15:0 CoA Anteisopentadecanoyl-CoA + AMP + Diphosphate  (cytosol)
   Genes: MSA_RS02785 or WP_016480415.1

67. fatty-acid--CoA ligase (ANTEISO17), EC 6.2.1.3
   ATP + Coenzyme A + Fatty acid (Anteiso-C17:0) <-> fa12coa,Anteiso-C17:0 CoA Anteisoheptadecanoyl-CoA + AMP + Diphosphate  (cytosol)
   Genes: MSA_RS02785 or WP_016480415.1

68. fatty-acid--CoA ligase (ISO14), EC 6.2.1.3
   ATP + Coenzyme A + Fatty acid (Iso-C14:0) <-> AMP + fa1coa,Iso-C14:0 CoA Isotetradecanoyl-CoA + Diphosphate  (cytosol)
   Genes: WP_016480415.1 or MSA_RS02785

69. fatty-acid--CoA ligase (ISO15), EC 6.2.1.3
   ATP + Coenzyme A + Fatty acid (Iso-C15:0) <-> AMP + fa3coa,Iso-C15:0 CoA Isopentadecanoyl-CoA + Diphosphate  (cytosol)
   Genes: WP_016480415.1 or MSA_RS02785

70. fatty-acid--CoA ligase (ISO16), EC 6.2.1.3
   ATP + Coenzyme A + Fatty acid (iso-C16:0) <-> AMP + fa6coa,Iso-C16:0 CoA Isohexadecanoyl-CoA + Diphosphate  (cytosol)
   Genes: WP_016480415.1 or MSA_RS02785

71. fatty-acid--CoA ligase (ISO17), EC 6.2.1.3
   ATP + Coenzyme A + Fatty acid (Iso-C17:0) <-> AMP + fa11coa, Iso-C17:0 CoA Isoheptadecanoyl-CoA + Diphosphate  (cytosol)
   Genes: WP_016480415.1 or MSA_RS02785

72. 3-hydroxyacyl-CoA dehydrogenase (acetoacetyl-CoA), EC 1.1.1.35
   Acetoacetyl-CoA + proton + Nicotinamide adenine dinucleotide - reduced <-> (S)-3-hydroxybutanoyl-CoA(4-) + Nicotinamide adenine dinucleotide  (cytosol)
   Genes: (unknown gene and (WP_016481150.1 or MSA_RS08705)) or (MSA_RS08705 or WP_016481150.1)

73. 3-hydroxyacyl-CoA dehydrogenase (3-oxohexanoyl-CoA), EC 1.1.1.35
   3-Oxohexanoyl-CoA + proton + Nicotinamide adenine dinucleotide - reduced <-> (S)-3-Hydroxyhexanoyl-CoA + Nicotinamide adenine dinucleotide  (cytosol)
   Genes: (unknown gene and (MSA_RS08705 or WP_016481150.1)) or (WP_016481150.1 or MSA_RS08705)

74. 3-hydroxyacyl-CoA dehydrogenase (3-oxooctanoyl-CoA), EC 1.1.1.35
   3-Oxooctanoyl-CoA + proton + Nicotinamide adenine dinucleotide - reduced <-> (S)-3-Hydroxyoctanoyl-CoA + Nicotinamide adenine dinucleotide  (cytosol)
   Genes: (unknown gene and (MSA_RS08705 or WP_016481150.1)) or (MSA_RS08705 or WP_016481150.1)

75. 3-hydroxyacyl-CoA dehydrogenase (3-oxodecanoyl-CoA), EC 1.1.1.35
   3-Oxodecanoyl-CoA + proton + Nicotinamide adenine dinucleotide - reduced <-> (S)-3-Hydroxydecanoyl-CoA + Nicotinamide adenine dinucleotide  (cytosol)
   Genes: ((MSA_RS08705 or WP_016481150.1) and unknown gene) or (MSA_RS08705 or WP_016481150.1)

76. 3-hydroxyacyl-CoA dehydrogenase (3-oxododecanoyl-CoA), EC 1.1.1.35
   3-Oxododecanoyl-CoA + proton + Nicotinamide adenine dinucleotide - reduced <-> (S)-3-Hydroxydodecanoyl-CoA + Nicotinamide adenine dinucleotide  (cytosol)
   Genes: ((WP_016481150.1 or MSA_RS08705) and unknown gene) or (WP_016481150.1 or MSA_RS08705)

77. 3-hydroxyacyl-CoA dehydrogenase (3-oxotetradecanoyl-CoA), EC 1.1.1.35
   3-Oxotetradecanoyl-CoA + proton + Nicotinamide adenine dinucleotide - reduced <-> (S)-3-Hydroxytetradecanoyl-CoA + Nicotinamide adenine dinucleotide  (cytosol)
   Genes: ((WP_016481150.1 or MSA_RS08705) and unknown gene) or (MSA_RS08705 or WP_016481150.1)

78. 3-hydroxyacyl-CoA dehydrogenase (3-oxohexadecanoyl-CoA), EC 1.1.1.35
   3-oxopalmitoyl-CoA(4-) + proton + Nicotinamide adenine dinucleotide - reduced <-> (S)-3-Hydroxyhexadecanoyl-CoA + Nicotinamide adenine dinucleotide  (cytosol)
   Genes: ((WP_016481150.1 or MSA_RS08705) and unknown gene) or (MSA_RS08705 or WP_016481150.1)

79. 3-hydroxyacyl-CoA dehydrogenase (2-Methylacetoacetyl-CoA), EC 1.1.1.35
   (2S,3S)-3-hydroxy-2-methylbutanoyl-CoA(4-) + Nicotinamide adenine dinucleotide <-> 2-methylacetoacetyl-CoA(4-) + proton + Nicotinamide adenine dinucleotide - reduced  (cytosol)
   Genes: ((MSA_RS08705 or WP_016481150.1) and unknown gene) or (WP_016481150.1 or MSA_RS08705)

80. 3-hydroxyadipyl-CoA dehydrogenase (NADH), EC 1.1.1.35
   (3S)-3-Hydroxyadipyl-CoA + Nicotinamide adenine dinucleotide -> proton + Nicotinamide adenine dinucleotide - reduced + 3-Oxoadipyl-CoA  (cytosol)
   Genes: ((WP_016481150.1 or MSA_RS08705) and unknown gene) or (WP_016481150.1 or MSA_RS08705)

81. beta-ketoacyl-ACP synthase, EC 2.3.1.41
   Acetyl-ACP + proton + Malonyl-[acyl-carrier protein] -> acyl carrier protein + Acetoacetyl-ACP + Carbon dioxide  (cytosol)
   Genes: (MSA_RS03965 or MSA_RS02050) and MSA_RS02025

82. 3-oxoacyl-[acyl-carrier-protein] reductase (n-C4:0), EC 1.1.1.100
   Acetoacetyl-ACP + proton + Nicotinamide adenine dinucleotide phosphate - reduced <-> (3R)-3-Hydroxyacyl-[acyl-carrier protein] + Nicotinamide adenine dinucleotide phosphate  (cytosol)
   Genes: MSA_RS03930 or MSA_RS02045

83. 3-hydroxyacyl-[acyl-carrier-protein] dehydratase (n-C4:0), EC 4.2.1.59
   (3R)-3-Hydroxyacyl-[acyl-carrier protein] -> But-2-enoyl-[acyl-carrier protein] + Water  (cytosol)

84. enoyl-[acyl-carrier-protein] reductase (NADH) (n-C4:0), EC 1.3.1.9
   But-2-enoyl-[acyl-carrier protein] + proton + Nicotinamide adenine dinucleotide - reduced -> Butyryl-ACP (n-C4:0ACP) + Nicotinamide adenine dinucleotide  (cytosol)

85. 3-oxoacyl-[acyl-carrier-protein] synthase (n-C6:0), EC 2.3.1.41
   Butyryl-ACP (n-C4:0ACP) + proton + Malonyl-[acyl-carrier protein] -> 3-Oxohexanoyl-[acyl-carrier protein] + acyl carrier protein + Carbon dioxide  (cytosol)
   Genes: MSA_RS02025 and (MSA_RS03965 or MSA_RS02050)

86. 3-oxoacyl-[acyl-carrier-protein] reductase (n-C6:0), EC 1.1.1.100
   3-Oxohexanoyl-[acyl-carrier protein] + proton + Nicotinamide adenine dinucleotide phosphate - reduced <-> (R)-3-Hydroxyhexanoyl-[acyl-carrier protein] + Nicotinamide adenine dinucleotide phosphate  (cytosol)
   Genes: MSA_RS02045 or MSA_RS03930

87. 3-hydroxyacyl-[acyl-carrier-protein] dehydratase (n-C6:0), EC 4.2.1.59
   (R)-3-Hydroxyhexanoyl-[acyl-carrier protein] -> Water + trans-Hex-2-enoyl-[acyl-carrier protein]  (cytosol)

88. enoyl-[acyl-carrier-protein] reductase (NADH) (n-C6:0), EC 1.3.1.9
   proton + Nicotinamide adenine dinucleotide - reduced + trans-Hex-2-enoyl-[acyl-carrier protein] -> Hexanoyl-ACP (n-C6:0ACP) + Nicotinamide adenine dinucleotide  (cytosol)

89. 3-oxoacyl-[acyl-carrier-protein] synthase (n-C8:0), EC 2.3.1.41
   proton + Hexanoyl-ACP (n-C6:0ACP) + Malonyl-[acyl-carrier protein] -> 3-Oxooctanoyl-[acyl-carrier protein] + acyl carrier protein + Carbon dioxide  (cytosol)
   Genes: MSA_RS02025 and (MSA_RS02050 or MSA_RS03965)

90. 3-oxoacyl-[acyl-carrier-protein] reductase (n-C8:0), EC 1.1.1.100
   3-Oxooctanoyl-[acyl-carrier protein] + proton + Nicotinamide adenine dinucleotide phosphate - reduced <-> (R)-3-Hydroxyoctanoyl-[acyl-carrier protein] + Nicotinamide adenine dinucleotide phosphate  (cytosol)
   Genes: MSA_RS03930 or MSA_RS02045

91. 3-hydroxyacyl-[acyl-carrier-protein] dehydratase (n-C8:0), EC 4.2.1.59
   (R)-3-Hydroxyoctanoyl-[acyl-carrier protein] -> Water + trans-Oct-2-enoyl-[acyl-carrier protein]  (cytosol)

92. enoyl-[acyl-carrier-protein] reductase (NADH) (n-C8:0), EC 1.3.1.9
   proton + Nicotinamide adenine dinucleotide - reduced + trans-Oct-2-enoyl-[acyl-carrier protein] -> Nicotinamide adenine dinucleotide + Octanoyl-ACP (n-C8:0ACP)  (cytosol)

93. 3-oxoacyl-[acyl-carrier-protein] synthase (n-C10:0), EC 2.3.1.41
   proton + Malonyl-[acyl-carrier protein] + Octanoyl-ACP (n-C8:0ACP) -> 3-Oxodecanoyl-[acyl-carrier protein] + acyl carrier protein + Carbon dioxide  (cytosol)
   Genes: (MSA_RS03965 or MSA_RS02050) and MSA_RS02025

94. 3-oxoacyl-[acyl-carrier-protein] reductase (n-C10:0), EC 1.1.1.100
   3-Oxodecanoyl-[acyl-carrier protein] + proton + Nicotinamide adenine dinucleotide phosphate - reduced <-> (R)-3-Hydroxydecanoyl-[acyl-carrier protein] + Nicotinamide adenine dinucleotide phosphate  (cytosol)
   Genes: MSA_RS03930 or MSA_RS02045

95. 3-hydroxyacyl-[acyl-carrier-protein] dehydratase (n-C10:0), EC 4.2.1.59
   (R)-3-Hydroxydecanoyl-[acyl-carrier protein] -> Water + trans-Dec-2-enoyl-[acyl-carrier protein]  (cytosol)

96. enoyl-[acyl-carrier-protein] reductase (NADH) (n-C10:0), EC 1.3.1.9
   proton + Nicotinamide adenine dinucleotide - reduced + trans-Dec-2-enoyl-[acyl-carrier protein] -> Decanoyl-ACP (n-C10:0ACP) + Nicotinamide adenine dinucleotide  (cytosol)

97. 3-oxoacyl-[acyl-carrier-protein] synthase (n-C12:0), EC 2.3.1.41
   Decanoyl-ACP (n-C10:0ACP) + proton + Malonyl-[acyl-carrier protein] -> 3-Oxododecanoyl-[acyl-carrier protein] + acyl carrier protein + Carbon dioxide  (cytosol)
   Genes: MSA_RS02025 and (MSA_RS02050 or MSA_RS03965)

98. 3-oxoacyl-[acyl-carrier-protein] reductase (n-C12:0), EC 1.1.1.100
   3-Oxododecanoyl-[acyl-carrier protein] + proton + Nicotinamide adenine dinucleotide phosphate - reduced <-> (R)-3-Hydroxydodecanoyl-[acyl-carrier protein] + Nicotinamide adenine dinucleotide phosphate  (cytosol)
   Genes: MSA_RS03930 or MSA_RS02045

99. 3-hydroxyacyl-[acyl-carrier-protein] dehydratase (n-C12:0), EC 4.2.1.59
   (R)-3-Hydroxydodecanoyl-[acyl-carrier protein] -> Water + trans-Dodec-2-enoyl-[acyl-carrier protein]  (cytosol)

100. enoyl-[acyl-carrier-protein] reductase (NADH) (n-C12:0), EC 1.3.1.9
   proton + Nicotinamide adenine dinucleotide - reduced + trans-Dodec-2-enoyl-[acyl-carrier protein] -> Dodecanoyl-ACP (n-C12:0ACP) + Nicotinamide adenine dinucleotide  (cytosol)

101. 3-oxoacyl-[acyl-carrier-protein] synthase (n-C14:0), EC 2.3.1.41
   Dodecanoyl-ACP (n-C12:0ACP) + proton + Malonyl-[acyl-carrier protein] -> 3-Oxotetradecanoyl-[acyl-carrier protein] + acyl carrier protein + Carbon dioxide  (cytosol)
   Genes: (MSA_RS02050 or MSA_RS03965) and MSA_RS02025

102. 3-oxoacyl-[acyl-carrier-protein] reductase (n-C14:0), EC 1.1.1.100
   3-Oxotetradecanoyl-[acyl-carrier protein] + proton + Nicotinamide adenine dinucleotide phosphate - reduced <-> (R)-3-Hydroxytetradecanoyl-[acyl-carrier protein] + Nicotinamide adenine dinucleotide phosphate  (cytosol)
   Genes: MSA_RS03930 or MSA_RS02045

103. 3-hydroxyacyl-[acyl-carrier-protein] dehydratase (n-C14:0), EC 4.2.1.59
   (R)-3-Hydroxytetradecanoyl-[acyl-carrier protein] -> Water + trans-Tetradec-2-enoyl-[acyl-carrier protein]  (cytosol)

104. enoyl-[acyl-carrier-protein] reductase (NADH) (n-C14:0), EC 1.3.1.9
   proton + Nicotinamide adenine dinucleotide - reduced + trans-Tetradec-2-enoyl-[acyl-carrier protein] -> Myristoyl-ACP (n-C14:0ACP) + Nicotinamide adenine dinucleotide  (cytosol)

105. 3-oxoacyl-[acyl-carrier-protein] synthase (n-C16:0), EC 2.3.1.41
   proton + Malonyl-[acyl-carrier protein] + Myristoyl-ACP (n-C14:0ACP) -> 3-Oxohexadecanoyl-[acyl-carrier protein] + acyl carrier protein + Carbon dioxide  (cytosol)
   Genes: MSA_RS02025 and (MSA_RS02050 or MSA_RS03965)

106. 3-oxoacyl-[acyl-carrier-protein] reductase (n-C16:0), EC 1.1.1.100
   3-Oxohexadecanoyl-[acyl-carrier protein] + proton + Nicotinamide adenine dinucleotide phosphate - reduced <-> R-3-hydroxypalmitoyl-[acyl-carrier protein] + Nicotinamide adenine dinucleotide phosphate  (cytosol)
   Genes: MSA_RS02045 or MSA_RS03930

107. 3-hydroxyacyl-[acyl-carrier-protein] dehydratase (n-C16:0), EC 4.2.1.59
   R-3-hydroxypalmitoyl-[acyl-carrier protein] -> Water + trans-Hexadec-2-enoyl-[acyl-carrier protein]  (cytosol)

108. enoyl-[acyl-carrier-protein] reductase (NADH) (n-C16:0), EC 1.3.1.9
   proton + Nicotinamide adenine dinucleotide - reduced + trans-Hexadec-2-enoyl-[acyl-carrier protein] -> Nicotinamide adenine dinucleotide + Palmitoyl-ACP (n-C16:0ACP)  (cytosol)

109. 3-oxoacyl-[acyl-carrier-protein] synthase (n-C18:0), EC 2.3.1.41
   proton + Malonyl-[acyl-carrier protein] + Palmitoyl-ACP (n-C16:0ACP) -> 3-Oxooctadecanoyl-[acyl-carrier protein] + acyl carrier protein + Carbon dioxide  (cytosol)
   Genes: (MSA_RS03965 or MSA_RS02050) and MSA_RS02025

110. 3-oxoacyl-[acyl-carrier-protein] reductase (n-C18:0), EC 1.1.1.100
   3-Oxooctadecanoyl-[acyl-carrier protein] + proton + Nicotinamide adenine dinucleotide phosphate - reduced <-> (R)-3-Hydroxyoctadecanoyl-[acyl-carrier protein] + Nicotinamide adenine dinucleotide phosphate  (cytosol)
   Genes: MSA_RS03930 or MSA_RS02045

111. 3-hydroxyacyl-[acyl-carrier-protein] dehydratase (n-C18:0), EC 4.2.1.59
   (R)-3-Hydroxyoctadecanoyl-[acyl-carrier protein] -> Water + trans-octadec-2-enoyl-[acyl-carrier protein]  (cytosol)

112. enoyl-[acyl-carrier-protein] reductase (NADH) (n-C18:0), EC 1.3.1.9
   proton + Nicotinamide adenine dinucleotide - reduced + trans-octadec-2-enoyl-[acyl-carrier protein] -> Nicotinamide adenine dinucleotide + Octadecanoyl-ACP (n-C18:0ACP)  (cytosol)